# Lipopolysaccharide biosynthesis - Brucella abortus bv. 9 C68
KEGG pathway babu00540
Organism: Brucella abortus bv. 9 C68 (Prokaryotes > Bacteria > Alphaproteobacteria > Brucella)
Projected from a reference pathway through KEGG orthologs, so not all of it need apply to this organism.
Class: Metabolism > Glycan biosynthesis and metabolism

KDO2-lipid A biosynthesis, Raetz pathway, LpxL-LpxM type (module M00060, partly present)
1) UDP-N-acetyl-alpha-D-glucosamine => UDP-3-O-(3-hydroxytetradecanoyl)-N-acetylglucosamine. (3R)-3-Hydroxytetradecanoyl-[acyl-carrier protein] + UDP-N-acetyl-alpha-D-glucosamine <=> Acyl-carrier protein + UDP-3-O-(3-hydroxytetradecanoyl)-N-acetylglucosamine (R04567, EC 2.3.1.129). Catalysed by UDP-N-acetylglucosamine acyltransferase: lpxA (DK53_1139).
2) UDP-3-O-(3-hydroxytetradecanoyl)-N-acetylglucosamine => UDP-3-O-(3-hydroxytetradecanoyl)-D-glucosamine. UDP-3-O-(3-hydroxytetradecanoyl)-N-acetylglucosamine + H2O <=> UDP-3-O-(3-hydroxytetradecanoyl)-D-glucosamine + Acetate (R04587, EC 3.5.1.108). Catalysed by UDP-3-O-[3-hydroxymyristoyl] N-acetylglucosamine deacetylase: lpxC (DK53_1391).
3) UDP-3-O-(3-hydroxytetradecanoyl)-D-glucosamine => UDP-2,3-bis(3-hydroxytetradecanoyl)glucosamine. UDP-3-O-(3-hydroxytetradecanoyl)-D-glucosamine + (3R)-3-Hydroxytetradecanoyl-[acyl-carrier protein] <=> UDP-2,3-bis(3-hydroxytetradecanoyl)glucosamine + Acyl-carrier protein (R04550, EC 2.3.1.191). Catalysed by UDP-3-O-[3-hydroxymyristoyl] glucosamine N-acyltransferase: lpxD (DK53_1141).
4) UDP-2,3-bis(3-hydroxytetradecanoyl)glucosamine => Lipid X. UDP-2,3-bis(3-hydroxytetradecanoyl)glucosamine + H2O <=> UMP + Lipid X (R04549, EC 3.6.1.54). Catalysed by UDP-2,3-diacylglucosamine hydrolase: DK53_1138.
5) UDP-2,3-bis(3-hydroxytetradecanoyl)glucosamine + Lipid X => Lipid A disaccharide. UDP-2,3-bis(3-hydroxytetradecanoyl)glucosamine + Lipid X <=> UDP + Lipid A disaccharide (R04606, EC 2.4.1.182). Catalysed by lipid-A-disaccharide synthase: lpxB (DK53_1137).
6) Lipid A disaccharide => 2,3,2'3'-Tetrakis(3-hydroxytetradecanoyl)-D-glucosaminyl-1,6-beta-D-glucosamine 1,4'-bisphosphate. ATP + Lipid A disaccharide <=> ADP + 2,3,2'3'-Tetrakis(3-hydroxytetradecanoyl)-D-glucosaminyl-1,6-beta-D-glucosamine 1,4'-bisphosphate (R04657, EC 2.7.1.130). Catalysed by tetraacyldisaccharide 4'-kinase: lpxK (DK53_2929).
7) 2,3,2'3'-Tetrakis(3-hydroxytetradecanoyl)-D-glucosaminyl-1,6-beta-D-glucosamine 1,4'-bisphosphate => 3-Deoxy-D-manno-octulosonyl-lipid IV(A). 2,3,2'3'-Tetrakis(3-hydroxytetradecanoyl)-D-glucosaminyl-1,6-beta-D-glucosamine 1,4'-bisphosphate + CMP-3-deoxy-D-manno-octulosonate <=> 3-Deoxy-D-manno-octulosonyl-lipid IV(A) + CMP (R04658, EC 2.4.99.12). Catalysed by 3-deoxy-D-manno-octulosonic-acid transferase: DK53_2930.
8) 3-Deoxy-D-manno-octulosonyl-lipid IV(A) => KDO2-lipid IVA. 3-Deoxy-D-manno-octulosonyl-lipid IV(A) + CMP-3-deoxy-D-manno-octulosonate <=> KDO2-lipid IVA + CMP (R05074, EC 2.4.99.13). Catalysed by 3-deoxy-D-manno-octulosonic-acid transferase: DK53_2930.
9) KDO2-lipid IVA => Lauroyl-KDO2-lipid IV(A). Dodecanoyl-[acyl-carrier protein] + KDO2-lipid IVA <=> Lauroyl-KDO2-lipid IV(A) + Acyl-carrier protein (R05146, EC 2.3.1.241). Catalysed by Kdo2-lipid IVA lauroyltransferase/acyltransferase: DK53_847.
10) Lauroyl-KDO2-lipid IV(A) => KDO2-lipid A. Reaction R05075. No gene is listed for this step.

Further reactions
- 1-Dephospho-KDO2-lipid A => 1-PEtN-KDO2-lipid A. Phosphatidylethanolamine + 1-Dephospho-KDO2-lipid A <=> Diacylglycerol + 1-PEtN-KDO2-lipid A (R12202, EC 2.7.8.43). Catalysed by lipid A ethanolaminephosphotransferase: DK53_1870, DK53_1871.
- KDO2-lipid A => KDO2-lipid A 1-(2-aminoethyl diphosphate). Phosphatidylethanolamine + KDO2-lipid A <=> Diacylglycerol + KDO2-lipid A 1-(2-aminoethyl diphosphate) (R11555, EC 2.7.8.43). Catalysed by lipid A ethanolaminephosphotransferase: DK53_1870, DK53_1871.
- KDO2-lipid A 1-(2-aminoethyl diphosphate) => KDO2-lipid A 1,4'-bis(2-aminoethyl diphosphate). Phosphatidylethanolamine + KDO2-lipid A 1-(2-aminoethyl diphosphate) <=> Diacylglycerol + KDO2-lipid A 1,4'-bis(2-aminoethyl diphosphate) (R11557, EC 2.7.8.43). Catalysed by lipid A ethanolaminephosphotransferase: DK53_1870, DK53_1871.
- D-Arabinose 5-phosphate => 3-Deoxy-D-manno-octulosonate 8-phosphate. 3-Deoxy-D-manno-octulosonate 8-phosphate + Orthophosphate <=> Phosphoenolpyruvate + D-Arabinose 5-phosphate + H2O (R03254, EC 2.5.1.55). Catalysed by 2-dehydro-3-deoxyphosphooctonate aldolase (KDO 8-P synthase): kdsA (DK53_1123).
- 3-Deoxy-D-manno-octulosonate => CMP-3-deoxy-D-manno-octulosonate. CTP + 3-Deoxy-D-manno-octulosonate <=> Diphosphate + CMP-3-deoxy-D-manno-octulosonate (R03351, EC 2.7.7.38). Catalysed by 3-deoxy-manno-octulosonate cytidylyltransferase (CMP-KDO synthetase): kdsB (DK53_55).
- Octadecanoyl-[acyl-carrier protein] + H. pylori KDO2-lipid IVA <=> Stearoyl-KDO2-lipid IVA + Acyl-carrier protein (R12193, EC 2.3.1.-). Catalysed by Kdo2-lipid IVA lauroyltransferase/acyltransferase: DK53_847.
- D-Arabinose 5-phosphate <=> D-Ribulose 5-phosphate (R01530, EC 5.3.1.13). Catalysed by arabinose-5-phosphate isomerase: DK53_3061.
- 3-Deoxy-D-manno-octulosonyl-lipid IV(A) + CMP-3-deoxy-D-manno-octulosonate <=> Di[3-deoxy-D-manno-octulosonyl]-lipid IV(A) + CMP (R06285, EC 2.4.99.13). Catalysed by 3-deoxy-D-manno-octulosonic-acid transferase: DK53_2930.
